# Nitrogen cycle - Brucella suis ATCC 23445
KEGG pathway bmt01310
Organism: Brucella suis ATCC 23445 (Prokaryotes > Bacteria > Alphaproteobacteria > Brucella)
The steps and any description are KEGG's general ones. This genome's genes are matched to them by orthology.
Class: Pathway map

Denitrification, nitrate => nitrogen (module M00529, complete in this genome):
1) Nitrate => Nitrite. Nitrite + Acceptor + H2O <=> Nitrate + Reduced acceptor (R00798, EC 1.7.99.-). Catalysed by nitrate reductase / nitrite oxidoreductase, alpha subunit: BSUIS_B0305; nitrate reductase / nitrite oxidoreductase, beta subunit: narH (BSUIS_B0304); nitrate reductase gamma subunit: narI (BSUIS_B0302).
2) Nitrite => Nitric oxide. Nitric oxide + H2O + Ferricytochrome c <=> Nitrite + Ferrocytochrome c + H+ (R00783, EC 1.7.2.1). Catalysed by nitrite reductase (NO-forming): nirK (BSUIS_B0265). Alternatively: Nitric oxide + H2O + Oxidized azurin <=> Nitrite + Reduced azurin + H+ (R00785, EC 1.7.2.1). Catalysed by nitrite reductase (NO-forming): nirK.
3) Nitric oxide => Nitrous oxide. 2 Nitric oxide + 2 Ferrocytochrome c + 2 H+ <=> Nitrous oxide + 2 Ferricytochrome c + H2O (R00294, EC 1.7.2.5). Catalysed by nitric oxide reductase subunit C: BSUIS_B0253; nitric oxide reductase subunit B: BSUIS_B0254.
4) Nitrous oxide => Nitrogen. Nitrogen + 2 Ferricytochrome c + H2O <=> Nitrous oxide + 2 Ferrocytochrome c + 2 H+ (R02804, EC 1.7.2.4). Catalysed by nitrous-oxide reductase: BSUIS_B0281.

Further reactions:
  Nitrate => Nitrite. Nitrate + Hydroquinone <=> Nitrite + Quinone + H2O (R09497, EC 1.7.5.1). Catalysed by nitrate reductase / nitrite oxidoreductase, alpha subunit: BSUIS_B0305; nitrate reductase / nitrite oxidoreductase, beta subunit: narH; nitrate reductase gamma subunit: narI.

Modules complete in this genome:
  Denitrification, nitrate => nitrogen (M00529)
